One subsystem of Lactobacillus parabuchneri strain FAM23163 (Tjmoutinho/Lactobacillus), a genome-scale metabolic model of Lentilactobacillus parabuchneri: 3 reactions and 2 genes.
The model file names no subsystems; reactions are grouped by the subsystem or pathway that their identifiers have in BiGG, VMH, KEGG or MetaCyc, so a group may be only a fragment of its pathway.

1. (R,R)-Butane-2,3-diol:NAD+ oxidoreductase, EC 1.1.1.4
   NAD + BDOH <=> NADH + H+ + ACTN  (cytosol)
   Genes: 152331_._29_._peg_._384

2. (R)-Acetoin racemase, EC 5.1.2.4
   ACTN <=> (S)-Acetoin  (cytosol)
   Genes: 152331_._29_._peg_._2033

3. Acetoin:NAD+ oxidoreductase, EC 1.1.1.-, 1.1.1.304, 1.1.1.5
   NAD + ACTN <=> NADH + H+ + DTYL  (cytosol)
   Genes: 152331_._29_._peg_._384

Subsystem: Butanoate metabolism